# Cardiolipin Biosynthesis CL(18:1(9Z)/14:0/16:1(9Z)/16:1(9Z)) (SMP0651754)

Organism: Rattus norvegicus
Category: Metabolite Pathway / Metabolic
Propagated by homology from SMP0213873

## Summary
Cardiolipin (CL) is an important component of the inner mitochondrial membrane where it constitutes about 20% of the total lipid composition. It is essential for the optimal function of numerous enzymes that are involved in mitochondrial energy metabolism (Wikipedia). Cardiolipin biosynthesis occurs mainly in the mitochondria, but there also exists an alternative synthesis route for CDP-diacylglycerol that takes place in the endoplasmic reticulum. This second route may supplement this pathway. All membrane-localized enzymes are coloured dark green in the image. First, dihydroxyacetone phosphate (or glycerone phosphate) from glycolysis is used by the cytosolic enzyme glycerol-3-phosphate dehydrogenase [NAD(+)] to synthesize sn-glycerol 3-phosphate. Second, the mitochondrial outer membrane enzyme glycerol-3-phosphate acyltransferase esterifies an acyl-group to the sn-1 position of sn-glycerol 3-phosphate to form 1-acyl-sn-glycerol 3-phosphate (lysophosphatidic acid or LPA). Third, the enzyme 1-acyl-sn-glycerol-3-phosphate acyltransferase converts LPA into phosphatidic acid (PA or 1,2-diacyl-sn-glycerol 3-phosphate) by esterifying an acyl-group to the sn-2 position of the glycerol backbone. PA is then transferred to the inner mitochondrial membrane to continue cardiolipin synthesis. Fourth, magnesium-dependent phosphatidate cytidylyltransferase catalyzes the conversion of PA into CDP-diacylglycerol. Fifth, CDP-diacylglycerol--glycerol-3-phosphate 3-phosphatidyltransferase synthesizes phosphatidylglycerophosphate (PGP). Sixth, phosphatidylglycerophosphatase and protein-tyrosine phosphatase dephosphorylates PGP to form phosphatidylglycerol (PG). Last, cardiolipin synthase catalyzes the synthesis of cardiolipin by transferring a phosphatidyl group from a second CDP-diacylglycerol to PG. It requires a divalent metal cation cofactor.

## References
PMID 15057822, PMID 22673903, PMID 15489334, PMID 15632090